Organism: Saccharomyces cerevisiae
Category: Metabolite Pathway / Metabolic

Summary
The biosynthesis of cardiolipin (CL) begins in the endoplasmic reticulum. Glycerone phosphate interacts with an NADPH resulting in the release of NADP and glycerol 3-phosphate. Glycerol 3-phosphate reacts with glycerol-3-phosphate O-acyltransferase resulting in the release of 1-acyl-sn-glycerol 3-phosphate (lysophosphatidic acid or LysoPA). The resulting compound reacts with an acyl-CoA via lysophosphatidate acyltransferase, resulting in the release of a phosphatidic acid (PA or 1,2-diacyl-sn-glycerol 3-phosphate). Phosphatidic acid is transported to the mitochondrial outer membrane. Once in, it gets transported into the mitochondrial inner membrane. The phosphatidic acid reacts with cytidine triphosphate through a phosphatidate cytidyltransferase resulting in the release of a CDP-diacylglycerol (CDP-DG). The resulting compound reacts with a glycerol 3-phosphate through a CDP-diacylglycerol-glycerol-3-phosphate 3-phosphatidyltransferase resulting in the release of cytidine monophosphate and phosphatidylglycerophosphate (PGP). PGP reacts with phosphatidylglycerophosphatase GEP4 resulting in the release of phosphatidylglycerol (PG). PG reacts with a CDP-DG through a cardiolipin synthase resulting in the release of CL and cytidine monophosphate. Cardiolipin remodelling begins with the removal of an acyl chain to form 1-monolysocardiolipin (1-MLCL) via the lipase Cld1p. This is followed by the enzyme Taz1p transferring an acyl chain from a phospholipid (e.g. phosphatidylcholine) to reform cardiolipin.

Proteins
Glycerol-3-phosphate O-acyltransferase 2 (GPT2, P36148); Glycerol-3-phosphate O-acyltransferase 1 (SCT1, P32784); acyl-CoA:lyso-phospholipid acyltransferase (ALE1, Q08548); Probable 1-acyl-sn-glycerol-3-phosphate acyltransferase (SLC1, P33333); Lipase 4 (TGL4, P36165); Lysophosphatidic acid:oleoyl-CoA acyltransferase 1 (LOA1, Q06508); Lipase 5 (TGL5, Q12043); CDP-diacylglycerol--glycerol-3-phosphate 3-phosphatidyltransferase (PGS1, P25578); Phosphatidate cytidylyltransferase, mitochondrial (TAM41, P53230); Phosphatidylglycerophosphatase GEP4, mitochondrial (GEP4, P38812); Protein UPS1, mitochondrial (UPS1, Q05776); Mitochondrial distribution and morphology protein 34 (MDM34, P53083); Phosphatidate cytidylyltransferase (CDS1, P38221); Mitochondrial distribution and morphology protein 35 (MDM35, O60200); Maintenance of mitochondrial morphology protein 1 (MMM1, P41800); Mitochondrial distribution and morphology protein 10 (MDM10, P18409); Mitochondrial distribution and morphology protein 12 (MDM12, Q92328); Cardiolipin synthase (CMP-forming) (CRD1, Q07560); lipase Cldp1 (CENPK1137D_3078, N1P9W4); transacylase Taz1p (CENPK1137D_1833, N1NWI7)

Metabolites
(2E)-Hexadecenoyl-CoA; 1-MLCL(0:0/16:0/16:0/16:0); 1-palmitoylglycerol 3-phosphate; 2-MLCL(16:0/16:0/16:0/0:0); CDP-DG(10:0/14:1(11Z)); CDP-DG(14:1(9Z)/28:0); CL(10:0/14:1(11Z)/14:1(9Z)/28:0); Coenzyme A; Cytidine monophosphate; Cytidine triphosphate; Glycerol 3-phosphate; Glycerone phosphate; Hydrogen Ion; NADP; NADPH; PA(10:0/14:1(11Z)); PG(16:0/16:0); PGP(16:0/16:0); Palmityl-CoA; Phosphate; Pyrophosphate; Water

Reactions
1. Hydrogen Ion + Glycerone phosphate + NADPH => NADP + Glycerol 3-phosphate
2. (2E)-Hexadecenoyl-CoA + Glycerol 3-phosphate => Coenzyme A + 1-palmitoylglycerol 3-phosphate; catalysed by Glycerol-3-phosphate O-acyltransferase (GPT2, SCT1)
3. Palmityl-CoA + 1-palmitoylglycerol 3-phosphate => Coenzyme A + PA(10:0/14:1(11Z)); catalysed by oleoyl-CoA: lysophosphatidate acyltransferase (LOA1, ALE1, TGL4, SLC1, TGL5)
4. Transport: PA(10:0/14:1(11Z)) [Endoplasmic Reticulum] => PA(10:0/14:1(11Z)) [Mitochondrial Outer Membrane]; transporter: ERMES COMPLEX (MMM1, MDM12, MDM10, MDM34)
5. Transport: PA(10:0/14:1(11Z)) [Mitochondrial Outer Membrane] => PA(10:0/14:1(11Z)) [Inner Membrane]; transporter: Ups1/Mdm35p heterodimer (UPS1, MDM35)
6. Cytidine triphosphate + Hydrogen Ion + PA(10:0/14:1(11Z)) => CDP-DG(10:0/14:1(11Z)) + Pyrophosphate; catalysed by Phosphatidate cytidylyltransferase (CDS1, TAM41); EC 2.7.7.41
7. CDP-DG(10:0/14:1(11Z)) + Glycerol 3-phosphate => Cytidine monophosphate + PGP(16:0/16:0) + Hydrogen Ion; catalysed by CDP-diacylglycerol--glycerol-3-phosphate 3-phosphatidyltransferase (PGS1); EC 2.7.8.5
8. Water + PGP(16:0/16:0) => PG(16:0/16:0) + Phosphate; catalysed by Phosphatidylglycerophosphatase GEP4, mitochondrial (GEP4); EC 3.1.3.27
9. PG(16:0/16:0) + CDP-DG(14:1(9Z)/28:0) => Cytidine monophosphate + Hydrogen Ion + CL(10:0/14:1(11Z)/14:1(9Z)/28:0); catalysed by Cardiolipin synthase (CMP-forming) (CRD1); EC 2.7.8.41
10. CL(10:0/14:1(11Z)/14:1(9Z)/28:0) => CL(10:0/14:1(11Z)/14:1(9Z)/28:0) (the change is not specified)
11. CL(10:0/14:1(11Z)/14:1(9Z)/28:0) => 1-MLCL(0:0/16:0/16:0/16:0); catalysed by lipase Cldp1 (CENPK1137D_3078)
12. 1-MLCL(0:0/16:0/16:0/16:0) => 2-MLCL(16:0/16:0/16:0/0:0)
13. 2-MLCL(16:0/16:0/16:0/0:0) => 2-MLCL(16:0/16:0/16:0/0:0) (the change is not specified)
14. 2-MLCL(16:0/16:0/16:0/0:0) => CL(10:0/14:1(11Z)/14:1(9Z)/28:0); catalysed by transacylase Taz1p (CENPK1137D_1833)

References
PMID 8196651, PMID 7961476, PMID 15210723, PMID 7476212, PMID 8789261, PMID 9169874, PMID 11544256, PMID 8196765, PMID 24374639, PMID 7608137, PMID 1332308, PMID 8972579, PMID 8203164

Pathway: Cardiolipin Biosynthesis CL(10:0/14:1(11Z)/14:1(9Z)/28:0) (SMP0003495, PW004293)